Arachidonic acid metabolism in Cyclobacterium marinum (strain ATCC 25205 / DSM 745)
Subsystem of Path2Models BMID000000140489, a genome-scale metabolic model of Cyclobacterium marinum (strain ATCC 25205 / DSM 745). It holds 4 reactions and 6 genes.
The model assigns no subsystems; reactions are grouped by the KEGG pathway of their KEGG reaction, so a group may be only a fragment of its pathway. Arrows are two-way because the pipeline did not curate directions.

1. Glutathione: 15-HPETE oxidoreductase, EC 1.11.1.9
   15(S)-HPETE(1-) + 2 glutathione ⇌ glutathione disulfide(2-) + H2O + 15(S)-HETE(1-)  (intracellular)
   Genes: Cycma_4623

2. Glutathione: 5-HPETE oxidoreductase, EC 1.11.1.9
   2 glutathione + 5(S)-HPTE ⇌ glutathione disulfide(2-) + H2O + 5-hydroxy-6E,8Z,11Z,14Z-icosatetraenoate  (intracellular)
   Genes: Cycma_4623

3. Phosphatidylcholine 2-acylhydrolase, EC 3.1.1.4
   arachidonate + 1-acylglycerophosphocholine ⇌ a 1,2-diacyl-sn-glycero-3-phosphocholine + H2O  (intracellular)
   Genes: Cycma_4200

4. (5-Glutamyl)-peptide:amino-acid 5-glutamyltransferase, EC 2.3.2.2
   H(+) + an L-amino acid + leukotriene C4 ⇌ 5-L-glutamyl amino acid + leukotriene D4  (intracellular)
   Genes: Cycma_2969 or Cycma_4427 or MetaCyc_GHDK_3009_MONOMER or MetaCyc_GHDK_4473_MONOMER

Genes: Cycma_4623, Cycma_4200, Cycma_2969, Cycma_4427, MetaCyc_GHDK_3009_MONOMER, MetaCyc_GHDK_4473_MONOMER